One subsystem of Aliivibrio_sp_A21_bc65_testmultiplegenomes (TheMEMOLab/SalmonMicrobialGenomeAtlas_SMGA), a genome-scale metabolic model of an organism or community that the file does not name: 5 reactions and 8 genes.

1. Acetoacetyl Coenzyme A:Acetate Coa-Transferase, EC 6.2.1.16
   Acetoacetate + ATP + CoA -> Acetoacetyl-CoA + AMP + Diphosphate  (cytosol)
   Genes: Aliivibrio_sp._A21_bc65__testmultiplegenomes.RAST.CDS.1638 or Aliivibrio_sp._A21_bc65__testmultiplegenomes.RAST.CDS.293 or Aliivibrio_sp._A21_bc65__testmultiplegenomes.RAST.CDS.2545 or Aliivibrio_sp._A21_bc65__testmultiplegenomes.RAST.CDS.2552

2. Acylyl-CoA reductase
   H+ + NADPH + acryloyl-CoA(4-) <-> NADP+ + Propanoyl-CoA  (cytosol)
   Genes: Aliivibrio_sp._A21_bc65__testmultiplegenomes.RAST.CDS.2228

3. Phosphate acetyltransferase, EC 2.3.1.222, 2.3.1.8
   phosphate + Propanoyl-CoA -> CoA + Propanoyl phosphate  (cytosol)
   Genes: Aliivibrio_sp._A21_bc65__testmultiplegenomes.RAST.CDS.1316

4. 2-Methylisocitrate Dehydratase, EC 4.2.1.99
   (Z)-but-2-ene-1,2,3-tricarboxylate + H2O <-> (2S,3R)-3-hydroxybutane-1,2,3-tricarboxylate  (cytosol)
   Genes: Aliivibrio_sp._A21_bc65__testmultiplegenomes.RAST.CDS.2648

5. 2-Oxobutanoate formate lyase, EC 2.3.1, 2.3.1.54
   2-Oxobutanoate + CoA -> Formate + Propanoyl-CoA  (cytosol)
   Genes: Aliivibrio_sp._A21_bc65__testmultiplegenomes.RAST.CDS.461

Subsystem: Propanoate metabolism